Pentose and glucuronate interconversions in Lactiplantibacillus herbarum
Subsystem of Lactobacillus herbarum strain TCF032-E4 (Tjmoutinho/Lactobacillus), a genome-scale metabolic model of Lactiplantibacillus herbarum. It holds 10 reactions and 14 genes.
The model file names no subsystems; reactions are grouped by the subsystem or pathway that their identifiers have in BiGG, VMH, KEGG or MetaCyc, so a group may be only a fragment of its pathway.

1. Xylitol:NAD+ 2-oxidoreductase (D-xylulose-forming) (rxn01385_c), EC 1.1.1.9
   NAD + Xylitol <-> NADH + H+ + D-Lyxulose  (cytosol)
   Genes: 1670446_._3_._peg_._1578

2. D-xylose aldose-ketose-isomerase (rxn01044_c), EC 5.3.1.5
   Xylose <-> D-Lyxulose  (cytosol)
   Genes: 1670446_._3_._peg_._927

3. ATP:D-ribulose 5-phosphotransferase (rxn01114_c), EC 2.7.1.16, 2.7.1.47
   ATP + D-Ribulose <-> ADP + H+ + D-Ribulose5-phosphate  (cytosol)
   Genes: 1670446_._3_._peg_._2819

4. UTP:alpha-D-glucose-1-phosphate uridylyltransferase (rxn00213_c), EC 2.7.7.9
   UTP + Glucose-1-phosphate <-> PPi + UDP-glucose  (cytosol)
   Genes: 1670446_._3_._peg_._805

5. 2-Dehydro-3-deoxy-D-gluconate:NAD+ 5-oxidoreductase (rxn01124_c), EC 1.1.1.125, 1.1.1.127
   NAD + 2-keto-3-deoxygluconate <-> NADH + H+ + 2,5-Diketo-3-deoxy-D-gluconate  (cytosol)
   Genes: 1670446_._3_._peg_._2708 or 1670446_._3_._peg_._2708

6. ATP:L-xylulose 1-phosphotransferase (rxn01390_c), EC 2.7.1.5
   ATP + L-Lyxulose <-> ADP + H+ + L-Xylulose 1-phosphate  (cytosol)
   Genes: 1670446_._3_._peg_._2690

7. L-xylulose 1-phosphate glycolaldehyde-lyase (glycerone-phosphate-forming) (rxn01308_c), EC 4.1.2.19
   L-Xylulose 1-phosphate <-> Glycerone-phosphate + Glycolaldehyde  (cytosol)
   Genes: 1670446_._3_._peg_._1621 or 1670446_._3_._peg_._2669 or 1670446_._3_._peg_._2670

8. L-ribulose-5-phosphate 3-epimerase (rxn02321_c), EC 5.-.-.-, 5.1.3.1, 5.1.3.22
   L-ribulose-5-phosphate <-> L-Xylulose 5-phosphate  (cytosol)
   Genes: 1670446_._3_._peg_._2636 or 1670446_._3_._peg_._866

9. L-Arabitol:NADP+ 1-oxidoreductase (rxn01291_c), EC 1.1.1.21
   NADP + L-Lyxitol <-> NADPH + H+ + L-Arabinose  (cytosol)
   Genes: 1670446_._3_._peg_._1851 or 1670446_._3_._peg_._2836

10. L-Arabinose aldose-ketose-isomerase (rxn01292_c), EC 5.3.1.4
   L-Arabinose <-> L-Ribulose  (cytosol)
   Genes: 1670446_._3_._peg_._445

Genes: 1670446_._3_._peg_._1578, 1670446_._3_._peg_._2819, 1670446_._3_._peg_._445, 1670446_._3_._peg_._927, 1670446_._3_._peg_._805, 1670446_._3_._peg_._2708, 1670446_._3_._peg_._2690, 1670446_._3_._peg_._2636, 1670446_._3_._peg_._866, 1670446_._3_._peg_._1851, 1670446_._3_._peg_._2836, 1670446_._3_._peg_._1621, 1670446_._3_._peg_._2669, 1670446_._3_._peg_._2670